Path2Models BMID000000141989: Bisphenol degradation
Organism: Methanosarcina acetivorans (strain ATCC 35395 / DSM 2834 / JCM 12185 / C2A)
1 reaction and 1 gene.
The model assigns no subsystems; reactions are grouped by the KEGG pathway of their KEGG reaction, so a group may be only a fragment of its pathway. Arrows are two-way because the pipeline did not curate directions.

reaction | equation | compartment | EC | gene rule | PMID
R06891 | H(+) + NADH(2-) + 4'-hydroxyacetophenone ⇌ 4-(1-hydroxyethyl)phenol + NAD(+) | intracellular | 1.1.1.- | MetaCyc_GI2O_483_MONOMER | -